Pathway: Fluid shear stress and atherosclerosis - Pteropus vampyrus (Indian flying fox)
KEGG pathway pgig05418
Organism: Pteropus vampyrus (Indian flying fox) (Eukaryotes > Animals > Mammals > Chiroptera)
Projected from a reference pathway through KEGG orthologs, so not all of it need apply to this organism.
Class: Human Diseases > Cardiovascular disease

[Interactions and regulation (reference wiring, genes placed by orthology)]
Tetrahydrobiopterin is linked to NOS3 (relation type not given).
NOS3 activates Nitric oxide.
Heparan sulfate/Chondroitin sulfate/Hyaluronate binds GPC1/SDC1/SDC4.
GPC1/SDC1/SDC4 indirectly activates the complex of NOS3 + CAV1/CAV2/CAV3 + CALML4 group (CALML4, CALM3, CALM1, CALM2, 120608993 [CALM]) + HSP90AB1/HSP90AA1/HSP90B1.
Calcium cation indirectly activates NOS3.
KEAP1 dissociates from NFE2L2.
NFE2L2 induces expression of HMOX1, GSTM3 group (GSTM3, GSTA4, GSTT2B, GSTO1, MGST2, MGST1, 120584995 [GST], 120590069 [GST], 120590071 [GST], 120590073 [GST], 120594865 [GST], 120608933 [GST], 120583786 [GSTP], 120584749 [GSTP], 120584750 [GSTP], 120619747 [GSTP]), NQO1, SQSTM1, TXN/TXN2, NOS3, NPPC, ASS1, THBD and PLAT.
PECAM1 indirectly activates PIK3CB group (PIK3CB, PIK3CD, PIK3CA, PIK3R2, PIK3R1, 120620206 [PIK3R1_2_3]).
PIK3CB group indirectly activates AKT2/AKT1/AKT3 and ITGA2B/ITGAV/ITGB3.
AKT2/AKT1/AKT3 activates NOS3 by phosphorylation.
ITGA2B/ITGAV/ITGB3 activates SRC.
SRC activates PTK2 by phosphorylation.
PTK2 indirectly activates AKT2/AKT1/AKT3.
PTK2 activates ARHGEF2.
ARHGEF2 activates RHOA.
RHOA activates ACTG1/ACTB.
The complex of CDH5 + KDR + CTNNB1 indirectly activates PRKAA1/PRKAA2 and PIK3CB group.
MAP2K5 activates MAPK7 by phosphorylation.
MAPK7 activates NFE2L2 by phosphorylation.
MEF2A/MEF2C induces expression of KLF2.
KLF2 induces expression of HMOX1, GSTM3 group, NQO1, SQSTM1, TXN/TXN2, NOS3, NPPC, ASS1, THBD and PLAT.
KLF2 binds NFKB1/RELA.
NFKB1/RELA induces expression of MMP2/MMP9, CTSL group (CTSL, 120591553 [CTSL], 120616912 [CTSL], 120617128 [CTSL]), 120620906 [CCL2]/120620907 [CCL2], VCAM1, ICAM1, SELE, TNF, IL1A/IL1B/120593734 [IL1A], IFNG, PDGFA/PDGFB, EDN1 and VEGFA.
NFE2L2 indirectly activates DUSP1.
DUSP1 inhibits MAPK10/MAPK8/MAPK9 and MAPK13 group (MAPK13, MAPK14, MAPK12, MAPK11) by phosphorylation.
MAPK13 group activates FOS/JUN by phosphorylation.
FOS/JUN induces expression of MMP2/MMP9, CTSL group, 120620906 [CCL2]/120620907 [CCL2], VCAM1, ICAM1, SELE, TNF, IL1A/IL1B/120593734 [IL1A], IFNG, PDGFA/PDGFB, EDN1 and VEGFA.
MAPK10/MAPK8/MAPK9 activates FOS/JUN by phosphorylation.
The complex of CDH5 + PECAM1 + KDR indirectly activates ITGAV/ITGB3.
ITGAV/ITGB3 indirectly activates NFKB1/RELA.
TNFRSF1A indirectly activates MAP3K7 and MAP3K5.
MAP3K7 activates IKBKG/CHUK/IKBKB by phosphorylation.
IKBKG/CHUK/IKBKB indirectly activates NFKB1/RELA.
MAP3K5 activates MAP2K4/MAP2K7 and MAP2K4/MAP2K6 by phosphorylation.
MAP2K4/MAP2K6 activates MAPK13 group by phosphorylation.
MAP2K4/MAP2K7 activates MAPK10/MAPK8/MAPK9 by phosphorylation.
IL1R1/IL1R2 indirectly activates MAP3K7 and MAP3K5.
TP53 binds SUMO3 group (SUMO3, SUMO1, SUMO2, 120588982 [SUMO]).
BMP4 activates BMPR2 group (BMPR2, ACVR2A, ACVR2B, ACVR1, BMPR1A, BMPR1B).
BMPR2 group indirectly activates the complex of NOX1 + 120622893 [CYBA] + NCF1 + NCF2 + RAC1/RAC2/RAC3.
The complex of NOX1 + 120622893 [CYBA] + NCF1 + NCF2 + RAC1/RAC2/RAC3 indirectly activates Superoxide.
Peroxynitrite indirectly activates PRKCZ.
PRKCZ inhibits MAPK7 by phosphorylation.
PRKCZ binds PIAS4.
The complex of PIAS4 + PRKCZ activates the complex of TP53 + SUMO3 group.
TP53 indirectly inhibits BCL2.

[Genes]
NQO1 (120593900): NAD(P)H dehydrogenase (quinone) [K00355; EC 1.6.5.2]
HMOX1 (120614886): heme oxygenase 1 [K00510; EC 1.14.14.18]
120584995: glutathione S-transferase Mu 1 isoform X1 [K00799; EC 2.5.1.18]
GSTM3 (120584996): glutathione S-transferase Mu 3 [K00799; EC 2.5.1.18]
120590069: glutathione S-transferase theta-4-like [K00799; EC 2.5.1.18]
120590071: glutathione S-transferase theta-3-like isoform X1 [K00799; EC 2.5.1.18]
120590073: glutathione S-transferase theta-1 isoform X1 [K00799; EC 2.5.1.18]
GSTA4 (120594775): glutathione S-transferase A4 [K00799; EC 2.5.1.18]
120594865: glutathione S-transferase A5-like isoform X1 [K00799; EC 2.5.1.18]
GSTT2B (120606864): glutathione S-transferase theta-2B isoform X1 [K00799; EC 2.5.1.18]
120608933: glutathione S-transferase omega-2-like [K00799; EC 2.5.1.18]
GSTO1 (120609119): glutathione S-transferase omega-1 [K00799; EC 2.5.1.18]
MGST2 (120613220): microsomal glutathione S-transferase 2 [K00799; EC 2.5.1.18]
MGST1 (120618397): microsomal glutathione S-transferase 1 [K00799; EC 2.5.1.18]
PIK3CB (120582132): phosphatidylinositol 4,5-bisphosphate 3-kinase catalytic subunit beta isoform isoform X1 [K00922; EC 2.7.1.153]
PIK3CD (120585845): LOW QUALITY PROTEIN: phosphatidylinositol 4,5-bisphosphate 3-kinase catalytic subunit delta isoform [K00922; EC 2.7.1.153]
PIK3CA (120596984): LOW QUALITY PROTEIN: phosphatidylinositol 4,5-bisphosphate 3-kinase catalytic subunit alpha isoform [K00922; EC 2.7.1.153]
PLAT (120595519): tissue plasminogen activator [K01343; EC 3.4.21.68]
120591553: procathepsin L [K01365; EC 3.4.22.15]
CTSL (120612928): LOW QUALITY PROTEIN: procathepsin L [K01365; EC 3.4.22.15]
120616912: procathepsin L-like [K01365; EC 3.4.22.15]
120617128: LOW QUALITY PROTEIN: procathepsin L-like [K01365; EC 3.4.22.15]
MMP2 (120617290): matrix metalloproteinase-2 (gelatinase A) [K01398; EC 3.4.24.24]
MMP9 (120603391): matrix metalloproteinase-9 [K01403; EC 3.4.24.35]
ASS1 (120602708): argininosuccinate synthase [K01940; EC 6.3.4.5]
CTNNB1 (120582202): catenin beta-1 [K02105]
BCL2 (120584396): apoptosis regulator Bcl-2 [K02161]
CALML4 (120604475): calmodulin-like protein 4 isoform X1 [K02183]
120608993: calmodulin-alpha-like isoform X1 [K02183]
CALM3 (120617886): calmodulin-3 [K02183]
CALM1 (120619605): calmodulin-1 [K02183]
CALM2 (120621675): calmodulin-2 isoform X1 [K02183]
NFKB1 (120591230): nuclear factor NF-kappa-B p105 subunit isoform X1 [K02580]
PIK3R2 (120606549): phosphatidylinositol 3-kinase regulatory subunit beta [K02649]
PIK3R1 (120608247): phosphatidylinositol 3-kinase regulatory subunit alpha isoform X1 [K02649]
120620206: phosphoinositide-3-kinase regulatory subunit alpha/beta/delta [K02649]
TNF (120618944): tumor necrosis factor [K03156]
TNFRSF1A (120611633): tumor necrosis factor receptor superfamily member 1A [K03158]
TXN (120608743): thioredoxin isoform X1 [K03671]
TXN2 (120614867): thioredoxin, mitochondrial [K03671]
THBD (120611835): LOW QUALITY PROTEIN: thrombomodulin [K03907]
HSP90AB1 (120596182): heat shock protein HSP 90-beta [K04079]
HSP90AA1 (120619712): heat shock protein HSP 90-alpha [K04079]
PDGFA (120615920): platelet-derived growth factor subunit A isoform X1 [K04359]
FOS (120619517): proto-oncogene c-Fos [K04379]
120593734: interleukin-1 alpha-like [K04383]
IL1A (120610305): interleukin-1 alpha [K04383]
IL1R1 (120584449): interleukin-1 receptor type 1 isoform X1 [K04386]
IL1R2 (120584447): interleukin-1 receptor type 2 isoform X1 [K04387]
RAC1 (120616613): ras-related C3 botulinum toxin substrate 1 isoform X1 [K04392]
MAP3K5 (120615779): mitogen-activated protein kinase kinase kinase 5 [K04426; EC 2.7.11.25]
MAP3K7 (120595002): mitogen-activated protein kinase kinase kinase 7 isoform X1 [K04427; EC 2.7.11.25]
MAP2K4 (120589749): dual specificity mitogen-activated protein kinase kinase 4 isoform X1 [K04430; EC 2.7.12.2]
MAP2K7 (120598851): dual specificity mitogen-activated protein kinase kinase 7 isoform X1 [K04431; EC 2.7.12.2]
MAP2K6 (120600014): dual specificity mitogen-activated protein kinase kinase 6 isoform X1 [K04433; EC 2.7.12.2]
MAPK10 (120588349): mitogen-activated protein kinase 10 isoform X1 [K04440; EC 2.7.11.24]
MAPK8 (120609636): mitogen-activated protein kinase 8 isoform X1 [K04440; EC 2.7.11.24]
MAPK9 (120616614): mitogen-activated protein kinase 9 isoform X1 [K04440; EC 2.7.11.24]
MAPK13 (120597571): mitogen-activated protein kinase 13 [K04441; EC 2.7.11.24]
MAPK14 (120597692): mitogen-activated protein kinase 14 isoform X1 [K04441; EC 2.7.11.24]
MAPK12 (120602825): mitogen-activated protein kinase 12 isoform X1 [K04441; EC 2.7.11.24]
MAPK11 (120602826): mitogen-activated protein kinase 11 isoform X1 [K04441; EC 2.7.11.24]
JUN (120621837): transcription factor AP-1 [K04448]
TP53 (120589680): cellular tumor antigen p53 isoform X1 [K04451]
MEF2C (120612514): myocyte-specific enhancer factor 2C isoform X1 [K04454]
AKT2 (120595669): RAC-beta serine/threonine-protein kinase isoform X1 [K04456; EC 2.7.11.1]
AKT1 (120613959): RAC-alpha serine/threonine-protein kinase isoform X1 [K04456; EC 2.7.11.1]
AKT3 (120619079): RAC-gamma serine/threonine-protein kinase isoform X1 [K04456; EC 2.7.11.1]
MAP2K5 (120604478): dual specificity mitogen-activated protein kinase kinase 5 isoform X1 [K04463; EC 2.7.12.2]
MAPK7 (120589838): mitogen-activated protein kinase 7 isoform X1 [K04464; EC 2.7.11.24]
CHUK (120609204): inhibitor of nuclear factor kappa-B kinase subunit alpha isoform X1 [K04467; EC 2.7.11.10]
RHOA (120582355): transforming protein RhoA [K04513]
IL1B (120593744): interleukin-1 beta [K04519]
BMP4 (120604412): bone morphogenetic protein 4 isoform X1 [K04662]
ACVR2A (120597054): activin receptor type-2A isoform X1 [K04670; EC 2.7.11.30]
BMPR2 (120587545): bone morphogenetic protein receptor type-2 [K04671; EC 2.7.11.30]
BMPR1A (120609617): bone morphogenetic protein receptor type-1A [K04673; EC 2.7.11.30]
ACVR1 (120597095): activin receptor type-1 isoform X1 [K04675; EC 2.7.11.30]
IFNG (120604831): interferon gamma [K04687]
RELA (120584840): transcription factor p65 [K04735]
TRPV4 (120601888): LOW QUALITY PROTEIN: transient receptor potential cation channel subfamily V member 4 [K04973]
KDR (120588082): vascular endothelial growth factor receptor 2 [K05098; EC 2.7.10.1]
VEGFA (120596132): vascular endothelial growth factor A isoform X1 [K05448]
NFE2L2 (120597087): LOW QUALITY PROTEIN: nuclear factor erythroid 2-related factor 2 [K05638]
ACTG1 (120599974): actin, cytoplasmic 2 [K05692]
ACTB (120615525): actin, cytoplasmic 1 [K05692]
SRC (120603636): proto-oncogene tyrosine-protein kinase Src [K05704; EC 2.7.10.2]
PTK2 (120588751): focal adhesion kinase 1 isoform X1 [K05725; EC 2.7.10.2]
SDC1 (120621920): syndecan 1 [K06257]
CAV1 (120601226): caveolin 1 [K06278]
PECAM1 (120599972): platelet endothelial cell adhesion molecule isoform X1 [K06471]
ITGA2B (120589223): integrin alpha-IIb isoform X1 [K06476]
ITGAV (120584269): integrin alpha-V isoform X1 [K06487]
ICAM1 (120610878): intercellular adhesion molecule 1 [K06490]
ITGB3 (120589273): integrin beta-3 isoform X1 [K06493]
SELE (120617755): E-selectin [K06494]
VCAM1 (120607843): vascular cell adhesion protein 1 isoform X1 [K06527]
CDH5 (120622808): cadherin 5, type 2, VE-cadherin [K06533]
PRKAA1 (120586161): 5'-AMP-activated protein kinase catalytic subunit alpha-1 isoform X1 [K07198; EC 2.7.11.31]
PRKAA2 (120621730): 5'-AMP-activated protein kinase catalytic subunit alpha-2 isoform X1 [K07198; EC 2.7.11.31]
IKBKB (120595665): inhibitor of nuclear factor kappa-B kinase subunit beta isoform X1 [K07209; EC 2.7.11.10]
IKBKG (120605919): NF-kappa-B essential modulator isoform X1 [K07210]
RAC2 (120614848): ras-related C3 botulinum toxin substrate 2 [K07860]
RAC3 (120600327): ras-related C3 botulinum toxin substrate 3 isoform X1 [K07861]
NOX1 (120611567): NADPH oxidase 1 isoform X1 [K08008]
120622893: cytochrome b-245, alpha polypeptide [K08009]
NCF2 (120617574): neutrophil cytosolic factor 2 [K08010]
NCF1 (120591575): neutrophil cytosol factor 1 isoform X1 [K08011]
GPC1 (120601170): glypican-1 [K08107]
MEF2A (120587347): myocyte-specific enhancer factor 2A isoform X1 [K09260]
HSP90B1 (120614942): endoplasmin [K09487]
KEAP1 (120610863): kelch-like ECH-associated protein 1 isoform X1 [K10456]
SUMO3 (120584399): small ubiquitin-related modifier 3 [K12160]
SUMO1 (120587542): small ubiquitin-related modifier 1 isoform X1 [K12160]
120588982: LOW QUALITY PROTEIN: small ubiquitin-related modifier 2-like [K12160]
SUMO2 (120600271): small ubiquitin-related modifier 2 [K12160]
NPPC (120596800): C-type natriuretic peptide [K12336]
ARHGEF2 (120592218): Rho guanine nucleotide exchange factor 2 [K12791]
CAV2 (120601227): caveolin 2 [K12958]
CAV3 (120622077): caveolin 3 [K12959]
NOS3 (120601518): LOW QUALITY PROTEIN: nitric oxide synthase, endothelial [K13242; EC 1.14.13.39]
BMPR1B (120588330): bone morphogenetic protein receptor type-1B isoform X1 [K13578; EC 2.7.11.30]
ACVR2B (120586741): activin receptor type-2B isoform X1 [K13596; EC 2.7.11.30]
SQSTM1 (120616619): sequestosome-1 [K14381]
120620906: LOW QUALITY PROTEIN: eotaxin-like [K14624]
120620907: C-C motif chemokine 2-like [K14624]
PIAS4 (120615378): E3 SUMO-protein ligase PIAS4 isoform X1 [K16065; EC 2.3.2.27]
SDC4 (120603716): syndecan 4 [K16338]
EDN1 (120598569): endothelin-1 [K16366]
PDGFB (120603004): platelet-derived growth factor subunit B isoform X1 [K17386]
KLF2 (120606492): Krueppel-like factor 2 [K17845]
PRKCZ (120614115): protein kinase C zeta type isoform X1 [K18952; EC 2.7.11.13]
DUSP1 (120615021): dual specificity protein phosphatase 1 [K21278; EC 3.1.3.16, 3.1.3.48]
120583786: LOW QUALITY PROTEIN: glutathione S-transferase P-like [K23790; EC 2.5.1.18]
120584749: glutathione S-transferase P isoform X1 [K23790; EC 2.5.1.18]
120584750: glutathione S-transferase P-like isoform X1 [K23790; EC 2.5.1.18]
120619747: LOW QUALITY PROTEIN: glutathione S-transferase P-like [K23790; EC 2.5.1.18]
